SRR9220105.asm1 (Gibbons-Lab/2021_microbiome_course_data): Oxidative Phosphorylation
Organism: an organism or community that the file does not name
60 reactions and 120 genes.
The model file names no subsystems; reactions are grouped by the subsystem or pathway that their identifiers have in BiGG, VMH, KEGG or MetaCyc, so a group may be only a fragment of its pathway.

1. ATP synthase (four protons for one ATP) (periplasm) (ATPS4rpp), EC 3.6.3.14
   ADP [cytosol] + 4 H+ [periplasm] + Phosphate [cytosol] <=> ATP [cytosol] + H2O [cytosol] + 3 H+ [cytosol]
   Genes: (k141_160_179 and k141_160_180 and k141_160_181 and k141_160_182 and k141_160_183 and k141_160_184 and k141_160_185 and k141_160_186) or (k141_160_179 and k141_160_180 and k141_160_181 and k141_160_182 and k141_160_183 and k141_160_184 and k141_160_185 and k141_160_186 and k141_160_187)

2. Calcium transport via ABC system (CA2abc), EC 3.6.3.8
   ATP [cytosol] + Calcium [extracellular space] + H2O [cytosol] => ADP [cytosol] + Calcium [cytosol] + H+ [cytosol] + Phosphate [cytosol]
   Genes: k141_276_22

3. CYO1b
   2 Ferrocytochrome c C42H53FeN8O6S2 + 0.5 O2 => 2 Ferricytochrome c C42H52FeN8O6S2 + H2O  (cytosol)
   Genes: k141_77_66 and k141_77_67

4. Cytochrome oxidase bd (ubiquinol-8: 2 protons) (CYTBD)
   2 H+ [cytosol] + 0.5 O2 [cytosol] + Ubiquinol-8 [cytosol] => H2O [cytosol] + 2 H+ [extracellular space] + Ubiquinone-8 [cytosol]
   Genes: k141_441_30 or (k141_401_247 and k141_441_30) or (k141_401_337 and k141_441_30 and k141_77_65 and k141_77_66 and k141_77_67 and k141_77_68 and k141_77_69) or (k141_441_29 and k141_441_30 and k141_77_65 and k141_77_66 and k141_77_67 and k141_77_68 and k141_77_69)

5. Cytochrome oxidase bd (ubiquinol-8: 2 protons) (periplasm) (CYTBDpp)
   2 H+ [cytosol] + 0.5 O2 [cytosol] + Ubiquinol-8 [cytosol] => H2O [cytosol] + 2 H+ [periplasm] + Ubiquinone-8 [cytosol]
   Genes: (k141_401_337 and k141_401_338) or (k141_441_29 and k141_441_30) or (k141_441_29 and k141_441_30 and k141_441_31)

6. Cytochrome oxidase bo3 (ubiquinol-8: 4 protons) (periplasm) (CYTBO3_4pp)
   4 H+ [cytosol] + 0.5 O2 [cytosol] + Ubiquinol-8 [cytosol] => H2O [cytosol] + 4 H+ [periplasm] + Ubiquinone-8 [cytosol]
   Genes: k141_77_65 and k141_77_66 and k141_77_67 and k141_77_68

7. Cytochrome c oxidase aa3  2 protons1 electron    periplasm (CYTCAA3pp)
   2 Ferrocytochrome c C42H53FeN8O6S2 [cytosol] + 2 H+ [cytosol] + 0.5 O2 [cytosol] => 2 Ferricytochrome c C42H52FeN8O6S2 [cytosol] + H2O [cytosol] + 2 H+ [periplasm]
   Genes: k141_77_66 and k141_77_67

8. Formate dehydrogenase (quinone-8) (periplasm) (FDH4pp)
   Formate [periplasm] + 2 H+ [cytosol] + Ubiquinone-8 [cytosol] => CO2 [periplasm] + H+ [periplasm] + Ubiquinol-8 [cytosol]
   Genes: (k141_459_41 and k141_459_42) or (k141_459_41 and k141_459_42 and k141_459_43) or (k141_459_41 and k141_459_42 and k141_82_20) or (k141_82_18 and k141_82_19 and k141_82_20)

9. Formate dehydrogenase (quinone-8) (periplasm) (FDH4pp_1), EC 1.2.2.1
   Formate [periplasm] + 2 H+ [cytosol] + Ubiquinone-8 [cytosol] => CO2 [cytosol] + H+ [periplasm] + Ubiquinol-8 [cytosol]
   Genes: (k141_459_41 and k141_459_42 and k141_459_43) or (k141_82_18 and k141_82_19 and k141_82_20)

10. Glycerol-3-phosphate dehydrogenase (ubiquinone-8) (G3PD5)
   Glycerol 3-phosphate + Ubiquinone-8 => Dihydroxyacetone phosphate + Ubiquinol-8  (cytosol)
   Genes: k141_56_96 or (k141_401_134 and k141_401_135) or (k141_401_134 and k141_401_135 and k141_401_136)

11. Glucose dehydrogenase (ubiquinone-8 as acceptor) (periplasm) (GLCDpp)
   D-Glucose [periplasm] + H2O [periplasm] + Ubiquinone-8 [cytosol] => D-Gluconate [periplasm] + H+ [periplasm] + Ubiquinol-8 [cytosol]
   Genes: k141_250_69 or k141_5_266

12. Hydrogenase (ubiquinone-8: 2 protons) (periplasm) (HYD1pp)
   Hydrogen [cytosol] + 2 H+ [cytosol] + Ubiquinone-8 [cytosol] => 2 H+ [periplasm] + Ubiquinol-8 [cytosol]
   Genes: (k141_401_331 and k141_401_332) or (k141_420_115 and k141_420_118) or (k141_401_331 and k141_401_332 and k141_401_333) or (k141_420_115 and k141_420_116 and k141_420_117 and k141_420_118) or (k141_398_101 and k141_398_102 and k141_398_103 and k141_398_104 and k141_398_105 and k141_398_106) or (k141_398_101 and k141_398_102 and k141_398_103 and k141_398_105 and k141_398_106 and k141_399_102)

13. D-lactate dehydrogenase (LDH_D2)
   D-Lactate + Ubiquinone-8 => Pyruvate + Ubiquinol-8  (cytosol)
   Genes: k141_5_181 or (k141_420_91 and k141_420_92 and k141_420_93)

14. Pyruvate oxidase (POX)
   H2O + Pyruvate + Ubiquinone-8 => Acetate + CO2 + Ubiquinol-8  (cytosol)
   Genes: k141_5_191

15. L-Lactate dehydrogenase (ubiquinone) (L_LACD2), EC 1.1.2.3
   L-Lactate + Ubiquinone-8 => Pyruvate + Ubiquinol-8  (cytosol)
   Genes: k141_160_52 or (k141_77_183 and k141_77_184 and k141_77_185)

16. NADH dehydrogenase (ubiquinone-8 & 3 protons) (periplasm) (NADH16pp), EC 1.6.5.3
   4 H+ [cytosol] + NADH [cytosol] + Ubiquinone-8 [cytosol] => 3 H+ [periplasm] + NAD+ [cytosol] + Ubiquinol-8 [cytosol]
   Genes: (k141_401_100 and k141_401_102 and k141_401_103 and k141_401_104 and k141_401_105 and k141_401_106 and k141_401_107 and k141_401_96 and k141_401_97 and k141_401_98 and k141_401_99) or (k141_401_100 and k141_401_101 and k141_401_102 and k141_401_103 and k141_401_104 and k141_401_105 and k141_401_106 and k141_401_107 and k141_401_108 and k141_401_96 and k141_401_97 and k141_401_98 and k141_401_99)

17. NADH dehydrogenase (ubiquinone-8 ) (NADH5)
   H+ + NADH + Ubiquinone-8 => NAD+ + Ubiquinol-8  (cytosol)
   Genes: k141_160_157 or k141_250_142 or k141_401_108 or k141_401_261 or k141_401_362 or k141_401_454 or (k141_401_100 and k141_401_101 and k141_401_102 and k141_401_103 and k141_401_104 and k141_401_105 and k141_401_106 and k141_401_107 and k141_401_108 and k141_401_454 and k141_401_96 and k141_401_97 and k141_401_98 and k141_401_99) or (k141_401_100 and k141_401_101 and k141_401_102 and k141_401_103 and k141_401_104 and k141_401_105 and k141_401_106 and k141_401_107 and k141_401_108 and k141_401_96 and k141_401_97 and k141_401_98 and k141_401_99 and k141_414_7)

18. NADPH Quinone Reductase (Ubiquinone-8) (NADPHQR2)
   H+ + NADPH + Ubiquinone-8 => NADP+ + Ubiquinol-8  (cytosol)
   Genes: k141_276_231 or k141_401_261 or k141_420_143

19. NAD transhydrogenase (NADTRHD), EC 1.6.1.1, 1.6.1.2, 1.6.1.3
   NAD+ + NADPH => NADH + NADP+  (cytosol)
   Genes: k141_301_106 or k141_414_7 or (k141_301_106 and k141_301_107)

20. Nitrate reductase (Ubiquinol-8) (NO3R1)
   2 H+ [cytosol] + Nitrate [cytosol] + Ubiquinol-8 [cytosol] => H2O [cytosol] + 2 H+ [extracellular space] + Nitrite [cytosol] + Ubiquinone-8 [cytosol]
   Genes: k141_353_4 or (k141_82_26 and k141_82_27 and k141_82_29)

21. Nitrite Reductase (NADH) (NTRIR2x), EC 1.7.1.15, 1.7.1.4
   5 H+ + 3 NADH + Nitrite => 2 H2O + 3 NAD+ + Ammonium  (cytosol)
   Genes: k141_56_157 or (k141_56_156 and k141_56_157)

22. Nitrate reductase (Ubiquinol-8) (periplasm) (NO3R1pp)
   2 H+ [cytosol] + Nitrate [cytosol] + Ubiquinol-8 [cytosol] => H2O [cytosol] + 2 H+ [periplasm] + Nitrite [cytosol] + Ubiquinone-8 [cytosol]
   Genes: (k141_353_1 and k141_353_2 and k141_353_3 and k141_353_4) or (k141_472_1 and k141_82_26 and k141_82_27 and k141_82_28) or (k141_82_26 and k141_82_27 and k141_82_28 and k141_82_29)

23. Polyphosphate kinase (PPK)
   ATP + Phosphate => ADP + Diphosphate  (cytosol)
   Genes: k141_399_88

24. Polyphosphate kinase (PPK2)
   ATP + Diphosphate => ADP + Inorganic triphosphate  (cytosol)
   Genes: k141_399_88

25. Quinol monooxygenase (Ubiquinol-8) (QMO2)
   2 O2 + Ubiquinol-8 => 2 H+ + 2 Superoxide anion + Ubiquinone-8  (cytosol)
   Genes: k141_420_144

26. Succinate dehyrdogenase (SUCD4)
   FADH2 + Ubiquinone-8 => FAD + Ubiquinol-8  (cytosol)
   Genes: k141_250_146 or (k141_441_18 and k141_441_19 and k141_441_20 and k141_441_21)

27. Succinate dehydrogenase (irreversible) (SUCDi)
   Ubiquinone-8 + Succinate => Fumarate + Ubiquinol-8  (cytosol)
   Genes: (k141_441_20 and k141_441_21) or (k141_441_18 and k141_441_20 and k141_441_21) or (k141_441_18 and k141_441_19 and k141_441_20 and k141_441_21)

28. Tetrathionate Dehydrogenase ubiquinone 8  periplasm (TETDHpp3)
   Ubiquinol-8 [cytosol] + Tetrathionate [periplasm] => 2 H+ [periplasm] + Ubiquinone-8 [cytosol] + 2 Thiosulfate [periplasm]
   Genes: k141_276_208

29. Thiosulfate Dehydrogenase menaquinone 8  periplasm (TSULDHpp1)
   2 H+ [periplasm] + Menaquinol 8 [cytosol] + Thiosulfate [periplasm] => Hydrogen sulfide [periplasm] + 2 H+ [cytosol] + Menaquinone 8 [cytosol] + Sulfite [periplasm]
   Genes: k141_301_37 and k141_301_38 and k141_401_254

30. Formate Dehydrogenase (menaquinone-8) (periplasm) (FDH5pp)
   Formate [periplasm] + 2 H+ [cytosol] + Menaquinone 8 [cytosol] => CO2 [periplasm] + H+ [periplasm] + Menaquinol 8 [cytosol]
   Genes: (k141_459_41 and k141_459_42) or (k141_459_41 and k141_459_42 and k141_459_43) or (k141_459_41 and k141_459_42 and k141_82_20) or (k141_82_18 and k141_82_19 and k141_82_20)

31. Cytochrome oxidase bd (menaquinol-8: 2 protons) (periplasm) (CYTBD2pp)
   2 H+ [cytosol] + Menaquinol 8 [cytosol] + 0.5 O2 [cytosol] => H2O [cytosol] + 2 H+ [periplasm] + Menaquinone 8 [cytosol]
   Genes: (k141_401_337 and k141_401_338) or (k141_441_29 and k141_441_30) or (k141_401_246 and k141_401_247 and k141_441_29 and k141_441_30)

32. Formate Dehydrogenase (menaquinone-8) (periplasm) (FDH5pp_1), EC 1.2.2.1
   Formate [periplasm] + 2 H+ [cytosol] + Menaquinone 8 [cytosol] => CO2 [cytosol] + H+ [periplasm] + Menaquinol 8 [cytosol]
   Genes: (k141_459_41 and k141_459_42 and k141_459_43) or (k141_82_18 and k141_82_19 and k141_82_20)

33. Dimethyl sulfoxide reductase (Menaquinol 8) (periplasm) (DMSOR1pp)
   Dimethyl sulfoxide [periplasm] + Menaquinol 8 [cytosol] => Dimethyl sulfide [periplasm] + H2O [periplasm] + Menaquinone 8 [cytosol]
   Genes: k141_278_185 or k141_401_255 or (k141_278_185 and k141_278_186) or (k141_401_254 and k141_401_255) or (k141_401_254 and k141_401_255 and k141_401_256) or (k141_301_119 and k141_301_121 and k141_301_122 and k141_401_255)

34. Glycerol-3-phosphate dehydrogenase (menaquinone-8) (G3PD6)
   Glycerol 3-phosphate + Menaquinone 8 => Dihydroxyacetone phosphate + Menaquinol 8  (cytosol)
   Genes: k141_56_96 or (k141_401_134 and k141_401_135) or (k141_401_134 and k141_401_135 and k141_401_136)

35. Nitrate reductase (Menaquinol-8) (NO3R2)
   2 H+ [cytosol] + Menaquinol 8 [cytosol] + Nitrate [cytosol] => H2O [cytosol] + 2 H+ [extracellular space] + Menaquinone 8 [cytosol] + Nitrite [cytosol]
   Genes: k141_353_4 and k141_82_26 and k141_82_27 and k141_82_29

36. Hydrogenase (menaquinone8: 2 protons) (periplasm) (HYD2pp)
   Hydrogen [cytosol] + 2 H+ [cytosol] + Menaquinone 8 [cytosol] => 2 H+ [periplasm] + Menaquinol 8 [cytosol]
   Genes: (k141_401_331 and k141_401_332) or (k141_420_115 and k141_420_118) or (k141_401_331 and k141_401_332 and k141_401_333) or (k141_420_115 and k141_420_116 and k141_420_117 and k141_420_118)

37. Nitrate reductase (Menaquinol-8) (periplasm) (NO3R2pp)
   2 H+ [cytosol] + Menaquinol 8 [cytosol] + Nitrate [cytosol] => H2O [cytosol] + 2 H+ [periplasm] + Menaquinone 8 [cytosol] + Nitrite [cytosol]
   Genes: (k141_353_3 and k141_353_4) or (k141_353_1 and k141_353_3 and k141_353_4) or (k141_353_1 and k141_353_2 and k141_353_3 and k141_353_4) or (k141_472_1 and k141_82_26 and k141_82_27 and k141_82_28) or (k141_82_26 and k141_82_27 and k141_82_28 and k141_82_29)

38. L-Lactate dehydrogenase (menaquinone) (L_LACD3), EC 1.1.2.3
   L-Lactate + Menaquinone 8 => Menaquinol 8 + Pyruvate  (cytosol)
   Genes: k141_160_52 or (k141_77_183 and k141_77_184 and k141_77_185)

39. Quinol monooxygenase (menaquinol 8) (QMO3)
   Menaquinol 8 + 2 O2 => 2 H+ + Menaquinone 8 + 2 Superoxide anion  (cytosol)
   Genes: k141_420_144

40. NADH dehydrogenase (menaquinone-8 & 0 protons) (NADH10)
   H+ + Menaquinone 8 + NADH => Menaquinol 8 + NAD+  (cytosol)
   Genes: k141_160_157 or k141_250_142 or k141_401_362 or k141_401_454 or (k141_398_106 and k141_401_100 and k141_401_101 and k141_401_104 and k141_401_105 and k141_401_106 and k141_401_107 and k141_401_108 and k141_401_97 and k141_401_98) or (k141_401_100 and k141_401_101 and k141_401_102 and k141_401_103 and k141_401_104 and k141_401_105 and k141_401_106 and k141_401_107 and k141_401_108 and k141_401_454 and k141_401_96 and k141_401_97 and k141_401_98 and k141_401_99) or (k141_401_100 and k141_401_101 and k141_401_102 and k141_401_103 and k141_401_104 and k141_401_105 and k141_401_106 and k141_401_107 and k141_401_108 and k141_401_96 and k141_401_97 and k141_401_98 and k141_401_99 and k141_414_7)

41. Tetrathionate Dehydrogenase menaquinone 8  periplasm (TETDHpp1)
   Menaquinol 8 [cytosol] + Tetrathionate [periplasm] => 2 H+ [periplasm] + Menaquinone 8 [cytosol] + 2 Thiosulfate [periplasm]
   Genes: k141_276_208

42. NADH dehydrogenase (menaquinone-8 & 3 protons) (periplasm) (NADH17pp), EC 1.6.5.3
   4 H+ [cytosol] + Menaquinone 8 [cytosol] + NADH [cytosol] => 3 H+ [periplasm] + Menaquinol 8 [cytosol] + NAD+ [cytosol]
   Genes: (k141_401_100 and k141_401_102 and k141_401_103 and k141_401_104 and k141_401_105 and k141_401_106 and k141_401_107 and k141_401_96 and k141_401_97 and k141_401_98 and k141_401_99) or (k141_401_100 and k141_401_101 and k141_401_102 and k141_401_103 and k141_401_104 and k141_401_105 and k141_401_106 and k141_401_107 and k141_401_108 and k141_401_96 and k141_401_97 and k141_401_98 and k141_401_99)

43. Trimethylamine N-oxide reductase (menaquinol 8) (periplasm) (TMAOR1pp)
   H+ [periplasm] + Menaquinol 8 [cytosol] + Trimethylamine N-oxide [periplasm] => H2O [periplasm] + Menaquinone 8 [cytosol] + Trimethylamine [periplasm]
   Genes: k141_278_185 or (k141_278_185 and k141_278_186) or (k141_401_354 and k141_401_355)

44. NADPH Quinone Reductase (Menaquinone-8) (NADPHQR3)
   H+ + Menaquinone 8 + NADPH => Menaquinol 8 + NADP+  (cytosol)
   Genes: k141_401_362 or k141_420_143 or (k141_401_101 and k141_420_323)

45. Thiosulfate Dehydrogenase Demethylmenaquinol 8  periplasm (TSULDHpp2)
   2-Demethylmenaquinol 8 [cytosol] + 2 H+ [periplasm] + Thiosulfate [periplasm] => 2-Demethylmenaquinone 8 [cytosol] + Hydrogen sulfide [periplasm] + 2 H+ [cytosol] + Sulfite [periplasm]
   Genes: k141_301_37 and k141_301_38 and k141_401_254

46. Glycerol-3-phosphate dehydrogenase (demethylmenaquinone-8) (G3PD7), EC 1.1.99.5
   2-Demethylmenaquinone 8 + Glycerol 3-phosphate => 2-Demethylmenaquinol 8 + Dihydroxyacetone phosphate  (cytosol)
   Genes: (k141_401_134 and k141_401_135) or (k141_401_134 and k141_401_135 and k141_401_136)

47. Dimethyl sulfoxide reductase (Demethylmenaquinol 8) (periplasm) (DMSOR2pp)
   2-Demethylmenaquinol 8 [cytosol] + Dimethyl sulfoxide [periplasm] => 2-Demethylmenaquinone 8 [cytosol] + Dimethyl sulfide [periplasm] + H2O [periplasm]
   Genes: k141_278_185 or k141_401_255 or (k141_278_185 and k141_278_186) or (k141_401_254 and k141_401_255) or (k141_401_254 and k141_401_255 and k141_401_256)

48. Hydrogenase (Demethylmenaquinone-8: 2 protons) (periplasm) (HYD3pp), EC 1.18.99.1
   2-Demethylmenaquinone 8 [cytosol] + Hydrogen [cytosol] + 2 H+ [cytosol] => 2-Demethylmenaquinol 8 [cytosol] + 2 H+ [periplasm]
   Genes: (k141_401_331 and k141_401_332) or (k141_420_115 and k141_420_118) or (k141_401_331 and k141_401_332 and k141_401_333) or (k141_420_115 and k141_420_116 and k141_420_117 and k141_420_118)

49. Tetrathionate Dehydrogenase Demethylmenaquinol 8 periplasm (TETDHpp2)
   2-Demethylmenaquinol 8 [cytosol] + Tetrathionate [periplasm] => 2-Demethylmenaquinone 8 [cytosol] + 2 H+ [periplasm] + 2 Thiosulfate [periplasm]
   Genes: k141_276_208

50. NADH dehydrogenase (demethylmenaquinone-8 & 3 protons) (periplasm) (NADH18pp), EC 1.6.5.3
   2-Demethylmenaquinone 8 [cytosol] + 4 H+ [cytosol] + NADH [cytosol] => 2-Demethylmenaquinol 8 [cytosol] + 3 H+ [periplasm] + NAD+ [cytosol]
   Genes: (k141_401_100 and k141_401_102 and k141_401_103 and k141_401_104 and k141_401_105 and k141_401_106 and k141_401_107 and k141_401_96 and k141_401_97 and k141_401_98 and k141_401_99) or (k141_401_100 and k141_401_101 and k141_401_102 and k141_401_103 and k141_401_104 and k141_401_105 and k141_401_106 and k141_401_107 and k141_401_108 and k141_401_96 and k141_401_97 and k141_401_98 and k141_401_99)

51. Trimethylamine N-oxide reductase (demethylmenaquinol 8) (periplasm) (TMAOR2pp)
   2-Demethylmenaquinol 8 [cytosol] + H+ [periplasm] + Trimethylamine N-oxide [periplasm] => 2-Demethylmenaquinone 8 [cytosol] + H2O [periplasm] + Trimethylamine [periplasm]
   Genes: k141_278_185 or (k141_278_185 and k141_278_186) or (k141_401_354 and k141_401_355)

52. NADH dehydrogenase (demethylmenaquinone-8 & 0 protons) (NADH9)
   2-Demethylmenaquinone 8 + H+ + NADH => 2-Demethylmenaquinol 8 + NAD+  (cytosol)
   Genes: k141_160_157 or k141_250_142 or k141_401_362 or k141_401_454 or (k141_398_106 and k141_401_100 and k141_401_101 and k141_401_104 and k141_401_105 and k141_401_106 and k141_401_107 and k141_401_108 and k141_401_97 and k141_401_98) or (k141_401_100 and k141_401_101 and k141_401_102 and k141_401_103 and k141_401_104 and k141_401_105 and k141_401_106 and k141_401_107 and k141_401_108 and k141_401_454 and k141_401_96 and k141_401_97 and k141_401_98 and k141_401_99) or (k141_401_100 and k141_401_101 and k141_401_102 and k141_401_103 and k141_401_104 and k141_401_105 and k141_401_106 and k141_401_107 and k141_401_108 and k141_401_96 and k141_401_97 and k141_401_98 and k141_401_99 and k141_414_7)

53. NADPH Quinone Reductase (2-Demethylmenaquinone-8) (NADPHQR4)
   2-Demethylmenaquinone 8 + H+ + NADPH => 2-Demethylmenaquinol 8 + NADP+  (cytosol)
   Genes: k141_420_143

54. Thiosulfate Dehydrogenase ubiquinone 8  periplasm (TSULDHpp3)
   2 H+ [periplasm] + Ubiquinol-8 [cytosol] + Thiosulfate [periplasm] => Hydrogen sulfide [periplasm] + 2 H+ [cytosol] + Ubiquinone-8 [cytosol] + Sulfite [periplasm]
   Genes: k141_301_37 and k141_301_38 and k141_401_254

55. NAD(P) transhydrogenase (THD2), EC 1.6.1.1
   2 H+ [extracellular space] + NADH [cytosol] + NADP+ [cytosol] => 2 H+ [cytosol] + NAD+ [cytosol] + NADPH [cytosol]
   Genes: k141_414_7

56. NAD(P) transhydrogenase (periplasm) (THD2pp), EC 1.6.1.1
   2 H+ [periplasm] + NADH [cytosol] + NADP+ [cytosol] => 2 H+ [cytosol] + NAD+ [cytosol] + NADPH [cytosol]
   Genes: k141_414_7 or (k141_301_106 and k141_301_107)

57. Thioredoxin reductase (NADPH) (TRDR), EC 1.6.4.5, 1.8.1.9
   H+ + NADPH + Oxidized thioredoxin => NADP+ + Reduced thioredoxin  (cytosol)
   Genes: k141_335_68 or k141_399_6 or k141_401_248 or k141_56_22 or k141_77_5 or k141_81_56 or (k141_335_68 and k141_401_248) or (k141_335_68 and k141_56_22) or (k141_399_6 and k141_401_248)

58. Trithionate Reductase (TTONR2pp)
   Ubiquinol-8 [cytosol] + Trithionate [extracellular space] => 4 H+ [cytosol] + Ubiquinone-8 [cytosol] + Sulfite [extracellular space] + Thiosulfate [extracellular space]
   Genes: k141_276_208

59. Crotonobetainyl-CoA: carnitine CoA transferase (CRNCBCT), EC 2.8.3.21
   L-Carnitine + Crotonobetainyl-CoA <=> L-Carnitinyl-CoA + Crotonobetaine  (cytosol)
   Genes: k141_250_150

60. Carnityl-CoA dehydratse (CRNCDH), EC 4.2.1.149
   L-Carnitinyl-CoA <=> Crotonobetainyl-CoA + H2O  (cytosol)
   Genes: k141_250_152